AGORA2 Bdellovibrio bacteriovorus SSB218315: Beta-alanine metabolism
Organism: Bdellovibrio bacteriovorus SSB218315
4 reactions and 2 genes.

- 4-Aminobutanal + H2O + NAD+ → 4-Aminobutanoate + 2 H+ + NADH in the cytosol. Aminobutyraldehyde Dehydrogenase (EC 1.2.1.-, 1.2.1.19, 1.2.1.3), encoded by B9G79_RS07840. Rhea 19108; KEGG R02549; MetaNetX MNXR95191.
- 4-Aminobutanal + H2O + NADP+ ⇌ 4-Aminobutanoate + 2 H+ + NADPH in the cytosol. 4-Aminobutyraldehyde:nad[c]+ oxidoreductase (EC 1.2.1.3), encoded by B9G79_RS07840. MetaNetX MNXR14923.
- L-aspartate + H+ → beta-alanine + CO2 in the cytosol. Aspartate 1-Decarboxylase (EC 4.1.1.11, 4.1.1.15), encoded by B9G79_RS01690. Rhea 19500; KEGG R00489; MetaNetX MNXR96077.
- beta-Aminopropion aldehyde + H2O + NAD+ → beta-alanine + 2 H+ + NADH in the cytosol. Beta-Aminopropion Aldehyde:NAD+ Oxidoreductase, encoded by B9G79_RS07840. MetaNetX MNXR95891.